One subsystem of blankName (kaist-sbml/BtaSBML2964), a genome-scale metabolic model of Homo sapiens: 27 reactions and 13 genes.

1. GTP 7,8-8,9-dihydrolase, EC 3.5.4.16
   GTP + H2O -> 6-[(1S,2R)-1,2-dihydroxy-3-triphosphooxypropyl]-7,8-dihydropterin + formate + H+  (cytosol)
   Genes: GCH1
   Evidence: PMID 10727395

2. 2-amino-4-hydroxy-6-(erythro-1,2,3-trihydroxypropyl) dihydropteridine triphosphate lyase, EC 4.2.3.12
   6-[(1S,2R)-1,2-dihydroxy-3-triphosphooxypropyl]-7,8-dihydropterin -> 6-pyruvoyltetrahydropterin + triphosphate  (cytosol)
   Genes: PTS [LOC101905029] or PTS
   Evidence: PMID 7493990

3. tetrahydrobiopterin:NADP+ oxidoreductase (6-pyruvoyltetrahydropterin-forming), EC 1.1.1.153
   6-pyruvoyltetrahydropterin + 2 H+ + 2 NADPH <-> 2 NADP+ + tetrahydrobiopterin  (cytosol)
   Genes: SPR

4. 5,6,7,8-tetrahydrobiopterin:NADP+ oxidoreductase, EC 1.5.1.34
   dihydrobiopterin + H+ + NADPH <-> NADP+ + tetrahydrobiopterin  (cytosol)
   Genes: QDPR
   Evidence: PMID 7317032

5. L-Tryptophan, Tetrahydrobiopterin:Oxygen Oxidoreductase (5-Hydroxylating), EC 1.14.16.4
   O2 + tetrahydrobiopterin + tryptophan -> 5-hydroxy-L-tryptophan + dihydrobiopterin + H2O  (cytosol)
   Genes: TPH1 or TPH2

6. MAR08740
   5-methyl-THF + dihydrobiopterin -> 5,10-methylene-THF + H+ + tetrahydrobiopterin  (cytosol)

7. 6-Lactoyl-5,6,7,8-tetrahydropterin:NADP+ 2'-oxidoreductase, EC 1.1.1.153, 1.1.1.220
   6-pyruvoyltetrahydropterin + H+ + NADPH -> 6-lactoyl-5,6,7,8-tetrahydropterin + NADP+  (cytosol)
   Genes: SPR or AKR1B1 or CBR1 or MGC127133 or AKR1B10
   Evidence: PMID 1883349, 2511841

8. tetrahydrobiopterin:NADP+ oxidoreductase, EC 1.1.1.153
   6-lactoyl-5,6,7,8-tetrahydropterin + H+ + NADPH -> NADP+ + tetrahydrobiopterin  (cytosol)
   Genes: SPR
   Evidence: PMID 1883349

9. 7,8-dihydroneopterin-3'-triphosphate phosphohydrolase (alkaline optimum), EC 3.1.3.1
   6-[(1S,2R)-1,2-dihydroxy-3-triphosphooxypropyl]-7,8-dihydropterin + 3 H2O -> dihydroneopterin + 2 H+ + 3 Pi  (cytosol)
   Genes: ALPL or ALPI [LOC100125266]
   Evidence: PMID 1730777

10. 2-amino-4-hydroxy-6-(erythro-1,2,3-trihydroxypropyl) dihydropteridine triphosphate hydrolase, EC 3.5.4.16
   2,5-diamino-6-(5-triphosphoryl-3,4-trihydroxy-2-oxopentyl)-amino-4-oxopyrimidine <-> 6-[(1S,2R)-1,2-dihydroxy-3-triphosphooxypropyl]-7,8-dihydropterin + H2O  (cytosol)
   Genes: GCH1
   Evidence: PMID 10727395

11. formamidopyrimidine nucleoside triphosphate amidohydrolase, EC 3.5.4.16
   2,5-diaminopyrimidine nucleoside triphosphate + formate + H+ <-> formamidopyrimidine nucleoside triphosphate + H2O  (cytosol)
   Genes: GCH1
   Evidence: PMID 10727395

12. GTP 7,8-8,9-dihydrolase, EC 3.5.4.16
   GTP + H2O -> 6-[(1S,2R)-1,2-dihydroxy-3-triphosphooxypropyl]-7,8-dihydropterin + formate + H+  (nucleus)
   Genes: GCH1
   Evidence: PMID 10727395

13. 2-amino-4-hydroxy-6-(erythro-1,2,3-trihydroxypropyl) dihydropteridine triphosphate hydrolase, EC 3.5.4.16
   2,5-diamino-6-(5-triphosphoryl-3,4-trihydroxy-2-oxopentyl)-amino-4-oxopyrimidine <-> 6-[(1S,2R)-1,2-dihydroxy-3-triphosphooxypropyl]-7,8-dihydropterin + H2O  (nucleus)
   Genes: GCH1
   Evidence: PMID 10727395

14. 2-amino-4-hydroxy-6-(erythro-1,2,3-trihydroxypropyl) dihydropteridine triphosphate lyase, EC 4.2.3.12
   6-[(1S,2R)-1,2-dihydroxy-3-triphosphooxypropyl]-7,8-dihydropterin -> 6-pyruvoyltetrahydropterin + triphosphate  (nucleus)
   Genes: PTS [LOC101905029] or PTS

15. tetrahydrobiopterin:NADP+ oxidoreductase (6-pyruvoyltetrahydropterin-forming), EC 1.1.1.153
   6-pyruvoyltetrahydropterin + 2 H+ + 2 NADPH -> 2 NADP+ + tetrahydrobiopterin  (nucleus)
   Genes: SPR

16. formamidopyrimidine nucleoside triphosphate amidohydrolase, EC 3.5.4.16
   2,5-diaminopyrimidine nucleoside triphosphate + formate + H+ <-> formamidopyrimidine nucleoside triphosphate + H2O  (nucleus)
   Genes: GCH1
   Evidence: PMID 10727395

17. GTP 8,9-hydrolase, EC 3.5.4.16
   GTP + H2O -> formamidopyrimidine nucleoside triphosphate  (cytosol)
   Genes: GCH1
   Evidence: PMID 10727395

18. GTP 8,9-hydrolase, EC 3.5.4.16
   GTP + H2O -> formamidopyrimidine nucleoside triphosphate  (nucleus)
   Genes: GCH1
   Evidence: PMID 10727395

19. MAR04539, EC 4.2.1.96
   4alpha-hydroxytetrahydrobiopterin <-> H2O + O2-4a-cyclic-tetrahydrobiopterin  (cytosol)
   Genes: PCBD1
   Evidence: PMID 10727395, 8921004, 10727395, 10727395, 10727395

20. MAR04541, EC 4.2.1.96
   O2-4a-cyclic-tetrahydrobiopterin <-> quinonoid dihydrobiopterin  (cytosol)
   Genes: PCBD1

21. 4a-hydroxytetrahydrobiopterin hydro-lyase, EC 4.2.1.96
   4alpha-hydroxytetrahydrobiopterin <-> H2O + quinonoid dihydrobiopterin  (cytosol)
   Genes: PCBD1
   Evidence: PMID 1988938, 1355046, 10727395

22. MAR04540, EC 4.2.1.96
   4alpha-hydroxytetrahydrobiopterin <-> H2O + O2-4a-cyclic-tetrahydrobiopterin  (nucleus)
   Genes: PCBD1
   Evidence: PMID 10727395, 8921004, 10727395, 10727395, 10727395

23. MAR04542, EC 4.2.1.96
   O2-4a-cyclic-tetrahydrobiopterin <-> quinonoid dihydrobiopterin  (nucleus)
   Genes: PCBD1
   Evidence: PMID 8921004

24. 4a-hydroxytetrahydrobiopterin hydro-lyase, EC 4.2.1.96
   4alpha-hydroxytetrahydrobiopterin <-> H2O + quinonoid dihydrobiopterin  (nucleus)
   Genes: PCBD1
   Evidence: PMID 1988938, 1355046, 10727395

25. 2,5-diaminopyrimidine nucleoside triphosphate mutase, EC 3.5.4.16
   2,5-diamino-6-(5-triphosphoryl-3,4-trihydroxy-2-oxopentyl)-amino-4-oxopyrimidine <-> 2,5-diaminopyrimidine nucleoside triphosphate  (cytosol)
   Genes: GCH1
   Evidence: PMID 10727395

26. 2,5-diaminopyrimidine nucleoside triphosphate mutase, EC 3.5.4.16
   2,5-diamino-6-(5-triphosphoryl-3,4-trihydroxy-2-oxopentyl)-amino-4-oxopyrimidine <-> 2,5-diaminopyrimidine nucleoside triphosphate  (nucleus)
   Genes: GCH1
   Evidence: PMID 10727395

27. 4a-hydroxytetrahydrobiopterin hydro-lyase, EC 4.2.1.96
   4alpha-hydroxytetrahydrobiopterin -> dihydrobiopterin + H2O  (cytosol)
   Genes: PCBD1

Genes: GCH1, PTS, SPR, AKR1B1, CBR1, MGC127133, AKR1B10, QDPR, PCBD1, ALPL, ALPI, TPH1, TPH2

Subsystem: Biopterin metabolism